One subsystem of azospira_genomic (mishakula-group/community_sampling), a genome-scale metabolic model of an organism or community that the file does not name: 28 reactions and 4 genes.
The model file names no subsystems; reactions are grouped by the subsystem or pathway that their identifiers have in BiGG, VMH, KEGG or MetaCyc, so a group may be only a fragment of its pathway.

1. lauroyl-CoA hydrolase, EC 3.1.2.2
   0.01 agri_rxn08440_agri_c0_agri_c upper bound [fraction_reaction] + H2O0 [agri_c] + Lauroyl-CoA0 [agri_c] → H+0 [agri_c] + CoA0 [agri_c] + ddca0 [agri_c]
   MetaNetX MNXR122907

2. Butanoate:CoA ligase (AMP-forming), EC 6.2.1.3
   ATP0 [oryzae_c] + CoA0 [oryzae_c] + Butyrate0 [oryzae_c] + 0.01 oryzae_rxn00873_oryzae_c0_oryzae_c upper bound [fraction_reaction] → PPi0 [oryzae_c] + H+0 [oryzae_c] + AMP0 [oryzae_c] + Butyryl-CoA0 [oryzae_c]
   Genes: oryzae_NC_016616_1_2983166_2981532 or oryzae_NC_016616_1_323658_322048 or oryzae_NC_016616_1_3448356_3446677 or oryzae_NC_016616_1_638917_637235
   KEGG R01176; MetaNetX MNXR106852

3. fatty-acid--CoA ligase (Iso-C16:1), EC 6.2.1.3
   ATP0 [oryzae_c] + CoA0 [oryzae_c] + Fatty acid (Iso-C160 [oryzae_c] + 0.01 oryzae_rxn10019_oryzae_c0_oryzae_c upper bound [fraction_reaction] ⇌ PPi0 [oryzae_c] + H+0 [oryzae_c] + AMP0 [oryzae_c] + Iso-C160 [oryzae_c] + 0.01 oryzae_rxn10019_oryzae_c0_oryzae_c lower bound [fraction_reaction]
   Genes: oryzae_NC_016616_1_2983166_2981532 or oryzae_NC_016616_1_323658_322048 or oryzae_NC_016616_1_3448356_3446677 or oryzae_NC_016616_1_638917_637235

4. fatty-acid--CoA ligase (anteiso-C17:1), EC 6.2.1.3
   ATP0 [oryzae_c] + CoA0 [oryzae_c] + Fatty acid (Anteiso-C170 [oryzae_c] + 0.01 oryzae_rxn10020_oryzae_c0_oryzae_c upper bound [fraction_reaction] ⇌ PPi0 [oryzae_c] + H+0 [oryzae_c] + AMP0 [oryzae_c] + Anteiso-C170 [oryzae_c] + 0.01 oryzae_rxn10020_oryzae_c0_oryzae_c lower bound [fraction_reaction]
   Genes: oryzae_NC_016616_1_2983166_2981532 or oryzae_NC_016616_1_323658_322048 or oryzae_NC_016616_1_3448356_3446677 or oryzae_NC_016616_1_638917_637235

5. fatty-acid--CoA ligase (Iso-C17:1), EC 6.2.1.3
   ATP0 [oryzae_c] + CoA0 [oryzae_c] + Fatty acid (Iso-C170 [oryzae_c] + 0.01 oryzae_rxn10021_oryzae_c0_oryzae_c upper bound [fraction_reaction] ⇌ PPi0 [oryzae_c] + H+0 [oryzae_c] + AMP0 [oryzae_c] + Iso-C170 [oryzae_c] + 0.01 oryzae_rxn10021_oryzae_c0_oryzae_c lower bound [fraction_reaction]
   Genes: oryzae_NC_016616_1_2983166_2981532 or oryzae_NC_016616_1_323658_322048 or oryzae_NC_016616_1_3448356_3446677 or oryzae_NC_016616_1_638917_637235

6. Palmitoyl-CoA hydrolase, EC 3.1.2.2
   H2O0 [oryzae_c] + Palmitoyl-CoA0 [oryzae_c] + 0.01 oryzae_FACOAE160_oryzae_c upper bound [fraction_reaction] → H+0 [oryzae_c] + CoA0 [oryzae_c] + Palmitate0 [oryzae_c]
   KEGG R01274; MetaNetX MNXR99131

7. Palmitate:CoA ligase (AMP-forming), EC 6.2.1.3
   ATP0 [oryzae_c] + CoA0 [oryzae_c] + Palmitate0 [oryzae_c] + 0.01 oryzae_FACOAL160_oryzae_c upper bound [fraction_reaction] → PPi0 [oryzae_c] + H+0 [oryzae_c] + AMP0 [oryzae_c] + Palmitoyl-CoA0 [oryzae_c]
   Genes: oryzae_NC_016616_1_2983166_2981532 or oryzae_NC_016616_1_323658_322048 or oryzae_NC_016616_1_3448356_3446677 or oryzae_NC_016616_1_638917_637235
   KEGG R01280; MetaNetX MNXR99153

8. FACOAL170(anteiso), EC 6.2.1.3
   ATP0 [oryzae_c] + CoA0 [oryzae_c] + fa120 [oryzae_c] + 0.01 oryzae_rxn05251_oryzae_c0_oryzae_c upper bound [fraction_reaction] → PPi0 [oryzae_c] + AMP0 [oryzae_c] + fa12coa0 [oryzae_c]
   Genes: oryzae_NC_016616_1_2983166_2981532 or oryzae_NC_016616_1_323658_322048 or oryzae_NC_016616_1_3448356_3446677 or oryzae_NC_016616_1_638917_637235

9. FACOAL170(ISO), EC 6.2.1.3
   ATP0 [oryzae_c] + CoA0 [oryzae_c] + fa110 [oryzae_c] + 0.01 oryzae_rxn05252_oryzae_c0_oryzae_c upper bound [fraction_reaction] → PPi0 [oryzae_c] + AMP0 [oryzae_c] + fa11coa0 [oryzae_c]
   Genes: oryzae_NC_016616_1_2983166_2981532 or oryzae_NC_016616_1_323658_322048 or oryzae_NC_016616_1_3448356_3446677 or oryzae_NC_016616_1_638917_637235

10. acyl-coenzyme A ligase, EC 6.2.1.3
   ATP0 [oryzae_c] + CoA0 [oryzae_c] + Myristic acid0 [oryzae_c] + 0.01 oryzae_rxn05736_oryzae_c0_oryzae_c upper bound [fraction_reaction] → PPi0 [oryzae_c] + H+0 [oryzae_c] + AMP0 [oryzae_c] + Myristoyl-CoA0 [oryzae_c]
   Genes: oryzae_NC_016616_1_2983166_2981532 or oryzae_NC_016616_1_323658_322048 or oryzae_NC_016616_1_3448356_3446677 or oryzae_NC_016616_1_638917_637235

11. myristoyl-CoA hydrolase, EC 3.1.2.2
   H2O0 [oryzae_c] + Myristoyl-CoA0 [oryzae_c] + 0.01 oryzae_rxn08441_oryzae_c0_oryzae_c upper bound [fraction_reaction] → H+0 [oryzae_c] + CoA0 [oryzae_c] + Myristic acid0 [oryzae_c]
   MetaNetX MNXR122906

12. fatty-acid-CoA ligase (decanoate transport via vectoral Co-A coupling), EC 6.2.1.3
   ATP0 [oryzae_c] + CoA0 [oryzae_c] + H+0 [oryzae_e] + Decanoate0 [oryzae_e] + 0.01 oryzae_rxn08448_c0 upper bound [fraction_reaction] → PPi0 [oryzae_c] + 2 H+0 [oryzae_c] + AMP0 [oryzae_c] + Decanoyl-CoA0 [oryzae_c]
   Genes: oryzae_NC_016616_1_2983166_2981532 or oryzae_NC_016616_1_323658_322048 or oryzae_NC_016616_1_3448356_3446677 or oryzae_NC_016616_1_638917_637235

13. decanoyl-CoA hydrolase, EC 3.1.2.2
   H2O0 [oryzae_c] + Decanoyl-CoA0 [oryzae_c] + 0.01 oryzae_FACOAE100_oryzae_c upper bound [fraction_reaction] → H+0 [oryzae_c] + CoA0 [oryzae_c] + Decanoate0 [oryzae_c]
   MetaNetX MNXR122908

14. fatty-acid-CoA ligase (dodecanoate transport via vectoral Co-A coupling), EC 6.2.1.3
   ATP0 [oryzae_c] + CoA0 [oryzae_c] + H+0 [oryzae_e] + ddca0 [oryzae_e] + 0.01 oryzae_rxn08449_c0 upper bound [fraction_reaction] → PPi0 [oryzae_c] + 2 H+0 [oryzae_c] + AMP0 [oryzae_c] + Lauroyl-CoA0 [oryzae_c]
   Genes: oryzae_NC_016616_1_2983166_2981532 or oryzae_NC_016616_1_323658_322048 or oryzae_NC_016616_1_3448356_3446677 or oryzae_NC_016616_1_638917_637235

15. lauroyl-CoA hydrolase, EC 3.1.2.2
   H2O0 [oryzae_c] + Lauroyl-CoA0 [oryzae_c] + 0.01 oryzae_rxn08440_oryzae_c0_oryzae_c upper bound [fraction_reaction] → H+0 [oryzae_c] + CoA0 [oryzae_c] + ddca0 [oryzae_c]
   MetaNetX MNXR122907

16. fatty-acid-CoA ligase (tetradecanoate transport via vectoral Co-A coupling), EC 6.2.1.3
   ATP0 [oryzae_c] + CoA0 [oryzae_c] + H+0 [oryzae_e] + Myristic acid0 [oryzae_e] + 0.01 oryzae_rxn08450_c0 upper bound [fraction_reaction] → PPi0 [oryzae_c] + 2 H+0 [oryzae_c] + AMP0 [oryzae_c] + Myristoyl-CoA0 [oryzae_c]
   Genes: oryzae_NC_016616_1_2983166_2981532 or oryzae_NC_016616_1_323658_322048 or oryzae_NC_016616_1_3448356_3446677 or oryzae_NC_016616_1_638917_637235

17. fatty-acid-CoA ligase (tetradecenoate transport via vectoral Co-A coupling), EC 6.2.1.3
   ATP0 [oryzae_c] + CoA0 [oryzae_c] + H+0 [oryzae_e] + tetradecenoate0 [oryzae_e] + 0.01 oryzae_rxn08451_c0 upper bound [fraction_reaction] → PPi0 [oryzae_c] + H+0 [oryzae_c] + AMP0 [oryzae_c] + Tetradecenoyl-CoA0 [oryzae_c]
   Genes: oryzae_NC_016616_1_2983166_2981532 or oryzae_NC_016616_1_323658_322048 or oryzae_NC_016616_1_3448356_3446677 or oryzae_NC_016616_1_638917_637235

18. fatty-acid-CoA ligase (hexadecanoate transport via vectoral Co-A coupling), EC 6.2.1.3
   ATP0 [oryzae_c] + CoA0 [oryzae_c] + H+0 [oryzae_e] + Palmitate0 [oryzae_e] + 0.01 oryzae_rxn08452_c0 upper bound [fraction_reaction] → PPi0 [oryzae_c] + 2 H+0 [oryzae_c] + AMP0 [oryzae_c] + Palmitoyl-CoA0 [oryzae_c]
   Genes: oryzae_NC_016616_1_2983166_2981532 or oryzae_NC_016616_1_323658_322048 or oryzae_NC_016616_1_3448356_3446677 or oryzae_NC_016616_1_638917_637235

19. fatty-acid-CoA ligase (hexadecenoate transport via vectoral Co-A coupling), EC 6.2.1.3
   ATP0 [oryzae_c] + CoA0 [oryzae_c] + H+0 [oryzae_e] + hexadecenoate0 [oryzae_e] + 0.01 oryzae_rxn08453_c0 upper bound [fraction_reaction] → PPi0 [oryzae_c] + H+0 [oryzae_c] + AMP0 [oryzae_c] + Hexadecenoyl-CoA0 [oryzae_c]
   Genes: oryzae_NC_016616_1_2983166_2981532 or oryzae_NC_016616_1_323658_322048 or oryzae_NC_016616_1_3448356_3446677 or oryzae_NC_016616_1_638917_637235

20. fatty-acid-CoA ligase (octadecanoate transport via vectoral Co-A coupling), EC 6.2.1.3
   ATP0 [oryzae_c] + CoA0 [oryzae_c] + H+0 [oryzae_e] + ocdca0 [oryzae_e] + 0.01 oryzae_rxn08454_c0 upper bound [fraction_reaction] → PPi0 [oryzae_c] + 2 H+0 [oryzae_c] + AMP0 [oryzae_c] + strcoa0 [oryzae_c]
   Genes: oryzae_NC_016616_1_2983166_2981532 or oryzae_NC_016616_1_323658_322048 or oryzae_NC_016616_1_3448356_3446677 or oryzae_NC_016616_1_638917_637235

21. Stearoyl-CoA hydrolase, EC 3.1.2.2
   H2O0 [oryzae_c] + strcoa0 [oryzae_c] + 0.01 oryzae_FACOAE180_oryzae_c upper bound [fraction_reaction] → H+0 [oryzae_c] + CoA0 [oryzae_c] + ocdca0 [oryzae_c]
   KEGG R08174; MetaNetX MNXR99133

22. fatty-acid-CoA ligase (octadecenoate transport via vectoral Co-A coupling), EC 6.2.1.3
   ATP0 [oryzae_c] + CoA0 [oryzae_c] + H+0 [oryzae_e] + octadecenoate0 [oryzae_e] + 0.01 oryzae_rxn08455_c0 upper bound [fraction_reaction] → PPi0 [oryzae_c] + H+0 [oryzae_c] + AMP0 [oryzae_c] + Octadecenoyl-CoA0 [oryzae_c]
   Genes: oryzae_NC_016616_1_2983166_2981532 or oryzae_NC_016616_1_323658_322048 or oryzae_NC_016616_1_3448356_3446677 or oryzae_NC_016616_1_638917_637235

23. fatty-acid-CoA ligase (hexanoate transport via vectoral Co-A coupling), EC 6.2.1.3
   ATP0 [oryzae_c] + CoA0 [oryzae_c] + H+0 [oryzae_e] + Hexanoate0 [oryzae_e] + 0.01 oryzae_rxn08456_c0 upper bound [fraction_reaction] → PPi0 [oryzae_c] + 2 H+0 [oryzae_c] + AMP0 [oryzae_c] + Hexanoyl-CoA0 [oryzae_c]
   Genes: oryzae_NC_016616_1_2983166_2981532 or oryzae_NC_016616_1_323658_322048 or oryzae_NC_016616_1_3448356_3446677 or oryzae_NC_016616_1_638917_637235

24. fatty-acid-CoA ligase (octanoate transport via vectoral Co-A coupling), EC 6.2.1.3
   ATP0 [oryzae_c] + CoA0 [oryzae_c] + H+0 [oryzae_e] + octanoate0 [oryzae_e] + 0.01 oryzae_rxn08457_c0 upper bound [fraction_reaction] → PPi0 [oryzae_c] + 2 H+0 [oryzae_c] + AMP0 [oryzae_c] + Octanoyl-CoA0 [oryzae_c]
   Genes: oryzae_NC_016616_1_2983166_2981532 or oryzae_NC_016616_1_323658_322048 or oryzae_NC_016616_1_3448356_3446677 or oryzae_NC_016616_1_638917_637235

25. octanoyl-CoA ligase, EC 6.2.1.3
   ATP0 [oryzae_c] + CoA0 [oryzae_c] + octanoate0 [oryzae_c] + 0.01 oryzae_FACOAL80_oryzae_c upper bound [fraction_reaction] → PPi0 [oryzae_c] + H+0 [oryzae_c] + AMP0 [oryzae_c] + Octanoyl-CoA0 [oryzae_c]
   Genes: oryzae_NC_016616_1_2983166_2981532 or oryzae_NC_016616_1_323658_322048 or oryzae_NC_016616_1_3448356_3446677 or oryzae_NC_016616_1_638917_637235
   MetaNetX MNXR99205

26. acyl-coenzyme A ligase, EC 6.2.1.3
   ATP0 [oryzae_c] + CoA0 [oryzae_c] + ocdca0 [oryzae_c] + 0.01 oryzae_FACOAL180_oryzae_c upper bound [fraction_reaction] → PPi0 [oryzae_c] + H+0 [oryzae_c] + AMP0 [oryzae_c] + strcoa0 [oryzae_c]
   Genes: oryzae_NC_016616_1_2983166_2981532 or oryzae_NC_016616_1_323658_322048 or oryzae_NC_016616_1_3448356_3446677 or oryzae_NC_016616_1_638917_637235
   MetaNetX MNXR99164

27. acyl-coenzyme A ligase, EC 6.2.1.3
   ATP0 [oryzae_c] + CoA0 [oryzae_c] + ddca0 [oryzae_c] + 0.01 oryzae_rxn09452_oryzae_c0_oryzae_c upper bound [fraction_reaction] → PPi0 [oryzae_c] + H+0 [oryzae_c] + AMP0 [oryzae_c] + Lauroyl-CoA0 [oryzae_c]
   Genes: oryzae_NC_016616_1_2983166_2981532 or oryzae_NC_016616_1_323658_322048 or oryzae_NC_016616_1_3448356_3446677 or oryzae_NC_016616_1_638917_637235
   MetaNetX MNXR120051

28. RXN-13614.c, EC 6.2.1.3
   ATP0 [oryzae_c] + CoA0 [oryzae_c] + Decanoate0 [oryzae_c] + 0.01 oryzae_rxn09453_oryzae_c0_oryzae_c upper bound [fraction_reaction] → PPi0 [oryzae_c] + H+0 [oryzae_c] + AMP0 [oryzae_c] + Decanoyl-CoA0 [oryzae_c]
   Genes: oryzae_NC_016616_1_2983166_2981532 or oryzae_NC_016616_1_323658_322048 or oryzae_NC_016616_1_3448356_3446677 or oryzae_NC_016616_1_638917_637235
   MetaNetX MNXR118203

Genes: oryzae_NC_016616_1_2983166_2981532, oryzae_NC_016616_1_323658_322048, oryzae_NC_016616_1_3448356_3446677, oryzae_NC_016616_1_638917_637235

Subsystem: sporopollenin precursors biosynthesis